Glycerophospholipid metabolism in an organism or community that the file does not name
Subsystem of model1 (rafaefarrukh/BSc_Thesis), a genome-scale metabolic model of an organism or community that the file does not name. It holds 57 reactions and 13 genes.
The model file names no subsystems; reactions are grouped by the subsystem or pathway that their identifiers have in BiGG, VMH, KEGG or MetaCyc, so a group may be only a fragment of its pathway.

- 2-Acyl-sn-glycero-3-phosphoglycerol (n-C16:0) + Palmitoyl-ACP (n-C16:0ACP) -> Acyl carrier protein + Phosphatidylglycerol (dihexadecanoyl, n-C16:0) in the cytosol. 2 acyl acyl carrier protein glycerophospho glycerol acyltransferase  n C160, encoded by MPDKNC_01291.
- 2-Acyl-sn-glycero-3-phosphoglycerol (n-C16:1) + Cis-hexadec-9-enoyl-[acyl-carrier protein] (n-C16:1) -> Acyl carrier protein + Phosphatidylglycerol (dihexadec-9-enoyl, n-C16:1) in the cytosol. 2 acyl acyl carrier protein glycerophospho glycerol acyltransferase  n C160, encoded by MPDKNC_01291.
- 2-Acyl-sn-glycero-3-phosphoglycerol (n-C18:0) + Octadecanoyl-ACP (n-C18:0ACP) -> Acyl carrier protein + Phosphatidylglycerol (dioctadecanoyl, n-C18:0) in the cytosol. 2 acyl acyl carrier protein glycerophospho glycerol acyltransferase  n C160, encoded by MPDKNC_01291.
- 2-Acyl-sn-glycero-3-phosphoglycerol (n-C18:1) + Cis-octadec-11-enoyl-[acyl-carrier protein] (n-C18:1) -> Acyl carrier protein + Phosphatidylglycerol (dioctadec-11-enoyl, n-C18:1) in the cytosol. 2 acyl acyl carrier protein glycerophospho glycerol acyltransferase  n C160, encoded by MPDKNC_01291.
- 2-Acyl-sn-glycero-3-phosphoethanolamine (n-C16:0) + Palmitoyl-ACP (n-C16:0ACP) -> Acyl carrier protein + Phosphatidylethanolamine (dihexadecanoyl, n-C16:0) in the cytosol. 2 acyl acyl carrier protein glycerophospho glycerol acyltransferase  n C160, encoded by MPDKNC_01291.
- 2-Acyl-sn-glycero-3-phosphoethanolamine (n-C16:1) + Cis-hexadec-9-enoyl-[acyl-carrier protein] (n-C16:1) -> Acyl carrier protein + Phosphatidylethanolamine (dihexadec-9enoyl, n-C16:1) in the cytosol. 2 acyl acyl carrier protein glycerophospho glycerol acyltransferase  n C160, encoded by MPDKNC_01291.
- 2-Acyl-sn-glycero-3-phosphoethanolamine (n-C18:0) + Octadecanoyl-ACP (n-C18:0ACP) -> Acyl carrier protein + Phosphatidylethanolamine (dioctadecanoyl, n-C18:0) in the cytosol. 2 acyl acyl carrier protein glycerophospho glycerol acyltransferase  n C160, encoded by MPDKNC_01291.
- 2-Acyl-sn-glycero-3-phosphoethanolamine (n-C18:1) + Cis-octadec-11-enoyl-[acyl-carrier protein] (n-C18:1) -> Acyl carrier protein + Phosphatidylethanolamine (dioctadec-11-enoyl, n-C18:1) in the cytosol. 2 acyl acyl carrier protein glycerophospho glycerol acyltransferase  n C160, encoded by MPDKNC_01291.
- H+ + Palmitoyl-ACP (n-C16:0ACP) + Phosphate -> Acyl carrier protein + Hexadecanoyl-phosphate (n-C16:0) in the cytosol. Acyl-(acyl carrier protein):phosphate acyltransferase (C16:0), encoded by MPDKNC_02002.
- Glycerol 3-phosphate + Hexadecanoyl-phosphate (n-C16:0) -> 1-hexadecanoyl-sn-glycerol 3-phosphate + H+ + Phosphate in the cytosol. Acyl-phosphate:glycerol-3-phosphate acyltransferase (C16:0), encoded by MPDKNC_02201.
- 1-hexadecanoyl-sn-glycerol 3-phosphate + Palmitoyl-ACP (n-C16:0ACP) -> Acyl carrier protein + 1,2-dihexadecanoyl-sn-glycerol 3-phosphate in the cytosol. 1-hexadecanoyl-sn-glycerol 3-phosphate O-acyltransferase (n-C16:0) (EC 2.3.1.51), encoded by MPDKNC_02731.
- CTP + H+ + 1,2-dihexadecanoyl-sn-glycerol 3-phosphate -> CDP-1,2-dihexadecanoylglycerol + Diphosphate in the cytosol. CDP-diacylglycerol synthetase (n-C16:0) (EC 2.7.7.41), encoded by MPDKNC_02437 or MPDKNC_03224.
- CDP-1,2-dihexadecanoylglycerol + Myo-Inositol -> CMP + H+ + Phosphatidyl 1D myo inositol in the cytosol. CDPPT160, no gene assigned.
- H+ + Cis-hexadec-9-enoyl-[acyl-carrier protein] (n-C16:1) + Phosphate -> Acyl carrier protein + Hexadecanoyl-phosphate (n-C16:1) in the cytosol. Acyl-(acyl carrier protein):phosphate acyltransferase (C16:1), encoded by MPDKNC_02002.
- Glycerol 3-phosphate + Hexadecanoyl-phosphate (n-C16:1) -> 1-hexadec-9-enoyl-sn-glycerol 3-phosphate + H+ + Phosphate in the cytosol. Acyl-phosphate:glycerol-3-phosphate acyltransferase (C16:1), encoded by MPDKNC_02201.
- 1-hexadec-9-enoyl-sn-glycerol 3-phosphate + Cis-hexadec-9-enoyl-[acyl-carrier protein] (n-C16:1) -> Acyl carrier protein + 1,2-dihexadec-9-enoyl-sn-glycerol 3-phosphate in the cytosol. 1-hexadec-7-enoyl-sn-glycerol 3-phosphate O-acyltransferase (n-C16:1) (EC 2.3.1.51), encoded by MPDKNC_02731.
- CTP + H+ + 1,2-dihexadec-9-enoyl-sn-glycerol 3-phosphate -> CDP-1,2-dihexadec-9-enoylglycerol + Diphosphate in the cytosol. CDP-diacylglycerol synthetase (n-C16:1) (EC 2.7.7.41), encoded by MPDKNC_02437 or MPDKNC_03224.
- CDP-1,2-dihexadec-9-enoylglycerol + L-Serine -> CMP + H+ + Phosphatidylserine (dihexadec-9-enoyl, n-C16:1) in the cytosol. Phosphatidylserine syntase (n-C16:1) (EC 2.7.8.8), encoded by MPDKNC_02208 or MPDKNC_03017.
- H+ + Phosphatidylserine (dihexadec-9-enoyl, n-C16:1) -> CO2 + Phosphatidylethanolamine (dihexadec-9enoyl, n-C16:1) in the cytosol. Phosphatidylserine decarboxylase (n-C16:1) (EC 4.1.1.65), no gene assigned.
- H+ + Octadecanoyl-ACP (n-C18:0ACP) + Phosphate -> Acyl carrier protein + Octadecanoyl-phosphate (n-C18:0) in the cytosol. Acyl-(acyl carrier protein):phosphate acyltransferase (C18:0), encoded by MPDKNC_02002.
- Glycerol 3-phosphate + Octadecanoyl-phosphate (n-C18:0) -> 1-octadecanoyl-sn-glycerol 3-phosphate + H+ + Phosphate in the cytosol. Acyl-phosphate:glycerol-3-phosphate acyltransferase (C18:0), encoded by MPDKNC_02201.
- 1-octadecanoyl-sn-glycerol 3-phosphate + Octadecanoyl-ACP (n-C18:0ACP) -> Acyl carrier protein + 1,2-dioctadecanoyl-sn-glycerol 3-phosphate in the cytosol. 1-octadecanoyl-sn-glycerol 3-phosphate O-acyltransferase (n-C18:0) (EC 2.3.1.51), encoded by MPDKNC_02731.
- CTP + H+ + 1,2-dioctadecanoyl-sn-glycerol 3-phosphate -> CDP-1,2-dioctadecanoylglycerol + Diphosphate in the cytosol. CDP-diacylglycerol synthetase (n-C18:0) (EC 2.7.7.41), encoded by MPDKNC_02437 or MPDKNC_03224.
- CDP-1,2-dioctadecanoylglycerol + L-Serine -> CMP + H+ + Phosphatidylserine (dioctadecanoyl, n-C18:0) in the cytosol. Phosphatidylserine syntase (n-C18:0) (EC 2.7.8.8), encoded by MPDKNC_02208 or MPDKNC_03017.
- H+ + Phosphatidylserine (dioctadecanoyl, n-C18:0) -> CO2 + Phosphatidylethanolamine (dioctadecanoyl, n-C18:0) in the cytosol. Phosphatidylserine decarboxylase (n-C18:0) (EC 4.1.1.65), no gene assigned.
- H+ + Cis-octadec-11-enoyl-[acyl-carrier protein] (n-C18:1) + Phosphate -> Acyl carrier protein + Octadecanoyl-phosphate (n-C18:1) in the cytosol. Acyl-(acyl carrier protein):phosphate acyltransferase (C18:1), encoded by MPDKNC_02002.
- Glycerol 3-phosphate + Octadecanoyl-phosphate (n-C18:1) -> 1-octadec-11-enoyl-sn-glycerol 3-phosphate + H+ + Phosphate in the cytosol. Acyl-phosphate:glycerol-3-phosphate acyltransferase (C18:1), encoded by MPDKNC_02201.
- 1-octadec-11-enoyl-sn-glycerol 3-phosphate + Cis-octadec-11-enoyl-[acyl-carrier protein] (n-C18:1) -> Acyl carrier protein + 1,2-dioctadec-11-enoyl-sn-glycerol 3-phosphate in the cytosol. 1-octadec-7-enoyl-sn-glycerol 3-phosphate O-acyltransferase (n-C18:1) (EC 2.3.1.51), encoded by MPDKNC_02731.
- CTP + H+ + 1,2-dioctadec-11-enoyl-sn-glycerol 3-phosphate -> CDP-1,2-dioctadec-11-enoylglycerol + Diphosphate in the cytosol. CDP-diacylglycerol synthetase (n-C18:1) (EC 2.7.7.41), encoded by MPDKNC_02437 or MPDKNC_03224.
- CDP-1,2-dioctadec-11-enoylglycerol + Glycerol 3-phosphate -> CMP + H+ + Phosphatidylglycerophosphate (dioctadec-11-enoyl, n-C18:1) in the cytosol. Phosphatidylglycerol synthase (n-C18:1) (EC 2.7.8.5), no gene assigned.
- Acetol cytosol + H+ + NADH -> (R)-Propane-1,2-diol + NAD+ in the cytosol. Aldose reductase (acetol), no gene assigned.
- 1,2-Diacyl-sn-glycerol (dihexadecanoyl, n-C16:0) + ATP -> ADP + H+ + 1,2-dihexadecanoyl-sn-glycerol 3-phosphate in the cytosol. Diacylglycerol kinase (n-C16:0) (EC 2.7.1.107), encoded by MPDKNC_03295.
- 2-Acyl-sn-glycero-3-phosphoethanolamine (n-C16:1) + H2O -> Sn-Glycero-3-phosphoethanolamine + H+ + Hexadecenoate (n-C16:1) in the cytosol. Lysophospholipase L2 (2-acylglycerophosphoethanolamine, n-C16:1), no gene assigned.
- Sn-Glycero-3-phosphoethanolamine + H2O -> Ethanolamine + Glycerol 3-phosphate + H+ in the cytosol. Glycerophosphodiester phosphodiesterase (Glycerophosphoethanolamine) (EC 3.1.4.2, 3.1.4.46), encoded by MPDKNC_02839.
- Glycerol 3-phosphate + Palmitoyl-ACP (n-C16:0ACP) -> 1-hexadecanoyl-sn-glycerol 3-phosphate + Acyl carrier protein in the cytosol. Glycerol-3-phosphate acyltransferase (C16:0) (EC 2.3.1.15), encoded by MPDKNC_04358.
- Glycerol 3-phosphate + Cis-hexadec-9-enoyl-[acyl-carrier protein] (n-C16:1) -> 1-hexadec-9-enoyl-sn-glycerol 3-phosphate + Acyl carrier protein in the cytosol. Glycerol-3-phosphate acyltransferase (C16:1) (EC 2.3.1.15), encoded by MPDKNC_04358.
- Glycerol 3-phosphate + Octadecanoyl-ACP (n-C18:0ACP) -> 1-octadecanoyl-sn-glycerol 3-phosphate + Acyl carrier protein in the cytosol. Glycerol-3-phosphate acyltransferase (C18:0) (EC 2.3.1.15), encoded by MPDKNC_04358.
- Glycerol 3-phosphate + Cis-octadec-11-enoyl-[acyl-carrier protein] (n-C18:1) -> 1-octadec-11-enoyl-sn-glycerol 3-phosphate + Acyl carrier protein in the cytosol. Glycerol-3-phosphate acyltransferase (C18:1) (EC 2.3.1.15), encoded by MPDKNC_04358.
- Dihydroxyacetone phosphate + H+ + NADH <-> Glycerol 3-phosphate + NAD+ in the cytosol. Glycerol 3 phosphate dehydrogenase  NAD (EC 1.1.1.8, 1.1.1.94), encoded by MPDKNC_02723.
- Glycerol 3-phosphate + Menaquinone 7 -> Dihydroxyacetone phosphate + Menaquinol 7 in the cytosol. Glycerol 3 phosphate dehydrogenase  menaquinone 7, encoded by MPDKNC_02326.
- 2-Acyl-sn-glycero-3-phosphoglycerol (n-C18:1) + H2O -> Glycerophosphoglycerol + H+ + Octadecenoate (n-C18:1) in the cytosol. Lysophospholipase L2 (2-acylglycerophosphoglycerol, n-C18:1), no gene assigned.
- Glycerophosphoglycerol + H2O -> Glycerol 3-phosphate + Glycerol + H+ in the cytosol. Glycerophosphodiester phosphodiesterase (Glycerophosphoglycerol) (EC 3.1.4.46), encoded by MPDKNC_02839.
- H2O + Phosphatidylglycerophosphate (dioctadec-11-enoyl, n-C18:1) -> Phosphatidylglycerol (dioctadec-11-enoyl, n-C18:1) + Phosphate in the periplasm. Phosphatidylglycerol phosphate phosphatase (periplasm, n-C18:1) (EC 3.1.3.27), no gene assigned.
- H2O + Phosphatidylglycerol (dioctadec-11-enoyl, n-C18:1) -> 2-Acyl-sn-glycero-3-phosphoglycerol (n-C18:1) + H+ + Octadecenoate (n-C18:1) in the periplasm. Phospholipase A1 (phosphatidylglycerol, n-C18:1) (periplasm), no gene assigned.
- H2O + Phosphatidylethanolamine (dihexadecanoyl, n-C16:0) -> 2-Acyl-sn-glycero-3-phosphoethanolamine (n-C16:0) + H+ + Hexadecanoate (n-C16:0) in the periplasm. Phospholipase A1 (phosphatidylethanolamine, n-C16:0) (periplasm) (EC 3.1.1.32), no gene assigned.
- H2O + Phosphatidylethanolamine (dihexadec-9enoyl, n-C16:1) -> 2-Acyl-sn-glycero-3-phosphoethanolamine (n-C16:1) + H+ + Hexadecenoate (n-C16:1) in the periplasm. Phospholipase A1 (phosphatidylethanolamine, n-C16:1) (periplasm), no gene assigned.
- H2O + Phosphatidylethanolamine (dioctadecanoyl, n-C18:0) -> 2-Acyl-sn-glycero-3-phosphoethanolamine (n-C18:0) + H+ + Octadecanoate (n-C18:0) in the periplasm. Phospholipase A1 (phosphatidylethanolamine, n-C18:0) (periplasm) (EC 3.1.1.32), no gene assigned.
- H2O + Phosphatidylethanolamine (dioctadec-11-enoyl, n-C18:1) -> 2-Acyl-sn-glycero-3-phosphoethanolamine (n-C18:1) + H+ + Octadecenoate (n-C18:1) in the periplasm. Phospholipase A1 (phosphatidylethanolamine, n-C18:1) (periplasm), no gene assigned.
- H2O + Phosphatidylglycerol (dihexadecanoyl, n-C16:0) -> 2-Acyl-sn-glycero-3-phosphoglycerol (n-C16:0) + H+ + Hexadecanoate (n-C16:0) in the periplasm. Phospholipase A1 (phosphatidylglycerol, n-C16:0) (periplasm), no gene assigned.
- H2O + Phosphatidylglycerol (dihexadec-9-enoyl, n-C16:1) -> 2-Acyl-sn-glycero-3-phosphoglycerol (n-C16:1) + H+ + Hexadecenoate (n-C16:1) in the periplasm. Phospholipase A1 (phosphatidylglycerol, n-C16:1) (periplasm), no gene assigned.
- H2O + Phosphatidylglycerol (dioctadecanoyl, n-C18:0) -> 2-Acyl-sn-glycero-3-phosphoglycerol (n-C18:0) + H+ + Octadecanoate (n-C18:0) in the periplasm. Phospholipase A1 (phosphatidylglycerol, n-C18:0) (periplasm), no gene assigned.
- H2O + 1,2-dihexadecanoyl-sn-glycerol 3-phosphate -> 1-hexadecanoyl-sn-glycerol 3-phosphate + H+ + Hexadecanoate (n-C16:0) in the periplasm. Phospholipase A2 (phosphatidate, n-C16:0) (periplasm) (EC 3.1.1.4), no gene assigned.
- 1-hexadecanoyl-sn-glycerol 3-phosphate + H2O -> Glycerol 3-phosphate + H+ + Hexadecanoate (n-C16:0) in the periplasm. Lysophospholipase L1 (2-acylglycerophosphotidate, n-C16:0) (periplasm) (EC 3.1.1.5), no gene assigned.
- H2O + 1,2-dihexadec-9-enoyl-sn-glycerol 3-phosphate -> 1-hexadec-9-enoyl-sn-glycerol 3-phosphate + H+ + Hexadecenoate (n-C16:1) in the periplasm. Phospholipase A2 (phosphatidate, n-C16:1) (periplasm), no gene assigned.
- 1-hexadec-9-enoyl-sn-glycerol 3-phosphate + H2O -> Glycerol 3-phosphate + H+ + Hexadecenoate (n-C16:1) in the periplasm. Lysophospholipase L1 (2-acylglycerophosphotidate, n-C16:1) (periplasm), no gene assigned.
- H2O + Phosphatidylethanolamine (dioctadecanoyl, n-C18:0) -> 1-Acyl-sn-glycero-3-phosphoethanolamine (n-C18:0) + H+ + Octadecanoate (n-C18:0) in the periplasm. Phospholipase A2 (phosphatidylethanolamine, n-C18:0) (periplasm), no gene assigned.
- 1-Acyl-sn-glycero-3-phosphoethanolamine (n-C18:0) + H2O -> Sn-Glycero-3-phosphoethanolamine + H+ + Octadecanoate (n-C18:0) in the periplasm. Lysophospholipase L1 (2-acylglycerophosphoethanolamine, n-C18:0) (periplasm), no gene assigned.

Genes: MPDKNC_01291, MPDKNC_02002, MPDKNC_02731, MPDKNC_02201, MPDKNC_03295, MPDKNC_02437, MPDKNC_03224, MPDKNC_04358, MPDKNC_02723, MPDKNC_02326, MPDKNC_02839, MPDKNC_02208, MPDKNC_03017